EMBL GEMs Catonella morbi ATCC 51271: Alanine and Aspartate Metabolism
Organism: Catonella morbi ATCC 51271
7 reactions and 7 genes.
The model file names no subsystems; reactions are grouped by the subsystem or pathway that their identifiers have in BiGG, VMH, KEGG or MetaCyc, so a group may be only a fragment of its pathway.

1. Alanine racemase (ALAR), EC 5.1.1.1
   L-Alanine ⇌ D-Alanine  (cytosol)
   Genes: WP_035041167.1

2. L-alanine transaminase (ALATA_L), EC 2.6.1.2
   2-Oxoglutarate + L-Alanine ⇌ L-Glutamate + Pyruvate  (cytosol)
   Genes: WP_023354882.1

3. Aspartate semialdehyde dehydrogenase  irreversible (ASADi), EC 1.2.1.11
   4-Phospho-L-aspartate + H+ + NADPH → L-Aspartate 4-semialdehyde + NADP+ + Phosphate  (cytosol)
   Genes: WP_023355738.1

4. L-asparaginase (ASNN), EC 3.5.1.38
   L-Asparagine + H2O → L-Aspartate + Ammonium  (cytosol)
   Genes: WP_023354750.1

5. Asparagine synthase (glutamine-hydrolysing) (ASNS1), EC 6.3.5.4
   L-Aspartate + ATP + L-Glutamine + H2O → AMP + L-Asparagine + L-Glutamate + H+ + Diphosphate  (cytosol)
   Genes: WP_023355661.1

6. Asparagine synthetase (ASNS2), EC 6.3.1.1
   L-Aspartate + ATP + Ammonium → AMP + L-Asparagine + H+ + Diphosphate  (cytosol)
   Genes: WP_023353760.1

7. L-aspartase (ASPT), EC 4.3.1.1
   L-Aspartate → Fumarate + Ammonium  (cytosol)
   Genes: WP_084295331.1

Genes: WP_035041167.1, WP_023354882.1, WP_023355738.1, WP_023354750.1, WP_023355661.1, WP_023353760.1, WP_084295331.1